Taurine and hypotaurine metabolism in Clostridium botulinum (strain 657 / Type Ba4)
Subsystem of Path2Models BMID000000140868, a genome-scale metabolic model of Clostridium botulinum (strain 657 / Type Ba4). It holds 5 reactions and 14 genes.
The model assigns no subsystems; reactions are grouped by the KEGG pathway of their KEGG reaction, so a group may be only a fragment of its pathway. Arrows are two-way because the pipeline did not curate directions.

reaction | equation | compartment | EC | gene rule | PMID
L-glutamate:NAD+ oxidoreductase (deaminating) | H2O + NAD(+) + L-glutamate <-> H(+) + NADH(2-) + NH4(+) + 2-oxoglutarate | intracellular | 1.4.1.2, 1.4.1.3, 1.4.1.4 | CLJ_B1989 or CLJ_B1059 or CLJ_B1754 or CLJ_B1982 or CLJ_B2623 or CLJ_B3585 or MetaCyc_GCP3_1963_MONOMER | -
acetyl-CoA:phosphate acetyltransferase | CoA + acetyl phosphate(2-) <-> acetyl-CoA(4-) + phosphate | intracellular | 2.3.1.8 | CLJ_B2311 or CLJ_B2685 or MetaCyc_GCP3_3346_MONOMER or MetaCyc_GCP3_2653_MONOMER | -
3-Sulfo-L-alanine carboxy-lyase (taurine-forming) | H(+) + L-cysteate(1-) <-> CO(2) + taurine | intracellular | 4.1.1.-, 4.1.1.15, 4.1.1.29 | CLJ_B2119 | -
3-Sulfino-L-alanine carboxy-lyase | H(+) + 3-sulfino-L-alanine <-> CO(2) + hypotaurine zwitterion | intracellular | 4.1.1.15, 4.1.1.29 | CLJ_B2119 | -
ATP:acetate phosphotransferase | acetyl phosphate(2-) + ADP <-> acetate + ATP | intracellular | 2.7.2.1, 2.7.2.15 | CLJ_B2684 or MetaCyc_GCP3_2652_MONOMER | -